De Novo Triacylglycerol Biosynthesis TG(a-25:0/15:0/i-21:0) (SMP0110746, PW111789)

Organism: Bos taurus
Category: Metabolic
Propagated by homology from PW039781

Description:
A triglyceride (TG, triacylglycerol, TAG, or triacylglyceride) is an ester derived from glycerol and three fatty acids. Triglycerides are the main constituents of body fat in humans and other animals, as well as vegetable fat. They are also present in the blood to enable the bidirectional transference of adipose fat and blood glucose from the liver, and are a major component of human skin oils (Wikipedia). De novo biosynthesis of triglycerides is also known as the phosphatidic acid pathway, and it is mainly associated with the liver and adipose tissue. All membrane-localized enzymes are coloured dark green in the image. First, dihydroxyacetone phosphate (or glycerone phosphate) from glycolysis is used by the cytosolic enzyme glycerol-3-phosphate dehydrogenase [NAD(+)] to synthesize sn-glycerol 3-phosphate. Second, the mitochondrial outer membrane enzyme glycerol-3-phosphate acyltransferase esterifies an acyl-group to the sn-1 position of sn-glycerol 3-phosphate to form 1-acyl-sn-glycerol 3-phosphate (lysophosphatidic acid or LPA). The next three steps are localized to the endoplasmic reticulum membrane. The enzyme 1-acyl-sn-glycerol-3-phosphate acyltransferase converts LPA into phosphatidic acid (1,2-diacyl-sn-glycerol 3-phosphate) by esterifying an acyl-group to the sn-2 position of the glycerol backbone. Next, magnesium-dependent phosphatidate phosphatase catalyzes the conversion of phosphatidic acid into diacylglycerol. Last, the enzyme diacylglycerol O-acyltransferase synthesizes triacylglycerol from diacylglycerol and a fatty acyl-CoA.

Reactions:
1. NADH + Dihydroxyacetone phosphate + Hydrogen Ion => NAD + Glycerol 3-phosphate; enzyme: Glycerol-3-phosphate dehydrogenase [NAD(+)], cytoplasmic (GPD1)
2. Anteisopentacosanoyl-CoA + Glycerol 3-phosphate => Coenzyme A + LPA(a-25:0/0:0); enzyme: Dihydroxyacetone phosphate acyltransferase (GNPAT)
3. Transport: LPA(a-25:0/0:0) [Mitochondrial Outer Membrane] => LPA(a-25:0/0:0) [Endoplasmic Reticulum Membrane]
4. LPA(a-25:0/0:0) + Pentadecanoyl-CoA => Coenzyme A + PA(a-25:0/15:0); enzyme: 1-acyl-sn-glycerol-3-phosphate acyltransferase alpha (AGPAT1)
5. PA(a-25:0/15:0) + Water => DG(a-25:0/15:0/0:0) + Phosphate; enzyme: Lipin 1 (LPIN1)
6. DG(a-25:0/15:0/0:0) + Isoheneicosanoyl-CoA => Coenzyme A + TG(a-25:0/15:0/i-21:0); enzyme: Diacylglycerol O-acyltransferase 1 (DGAT1)

Linked pathways:
Glycolysis via Dihydroxyacetone phosphate

Proteins:
Glycerol-3-phosphate dehydrogenase [NAD(+)], cytoplasmic (GPD1, Q5EA88); Dihydroxyacetone phosphate acyltransferase (GNPAT, A4IF87); Lipin 1 (LPIN1, E1BPE8); Diacylglycerol O-acyltransferase 1 (DGAT1, Q8MK44); 1-acyl-sn-glycerol-3-phosphate acyltransferase alpha (AGPAT1, Q95JH2)

Metabolites:
Anteisopentacosanoyl-CoA; Coenzyme A; DG(a-25:0/15:0/0:0); Dihydroxyacetone phosphate; Glycerol 3-phosphate; Hydrogen Ion; Isoheneicosanoyl-CoA; LPA(a-25:0/0:0); NAD; NADH; PA(a-25:0/15:0); Pentadecanoyl-CoA; Phosphate; TG(a-25:0/15:0/i-21:0); Water

References:
PMID 8944226